Aromatic Compound degradation in an organism or community that the file does not name
Subsystem of SRR9220085.asm1 (Gibbons-Lab/2021_microbiome_course_data), a genome-scale metabolic model of an organism or community that the file does not name. It holds 5 reactions and 3 genes.
The model file names no subsystems; reactions are grouped by the subsystem or pathway that their identifiers have in BiGG, VMH, KEGG or MetaCyc, so a group may be only a fragment of its pathway.

reaction | equation | compartment | EC | gene rule | PMID
Benzyl alcohol dehydrogenase | Benzyl alcohol + Nicotinamide adenine dinucleotide ⇌ Benzaldehyde + H+ + Nicotinamide adenine dinucleotide - reduced | cytosol | 1.1.1.1, 1.1.1.21, 1.1.1.90 | k141_23_126 | -
Benzaldehyde dehydrogenase | Benzaldehyde + H2O + Nicotinamide adenine dinucleotide ⇌ Benzoate + 2 H+ + Nicotinamide adenine dinucleotide - reduced | cytosol | 1.2.1.28, 1.2.1.29 | - | -
Succinyl:benzoate CoA transferase | Benzoate + 4 H+ + Succinyl-CoA ⇌ Benzoyl-CoA + Succinate | cytosol | - | - | -
Benzoylsuccinyl-CoA thiolase | Coenzyme A + 4 H+ + O-Succinylbenzoyl-CoA ⇌ Benzoyl-CoA + Succinyl-CoA | cytosol | - | - | -
2-[hydroxy(phenyl)methyl]-succinyl-CoA dehydrogenase | (Hydroxymethylphenyl)succinyl-CoA + Nicotinamide adenine dinucleotide ⇌ H+ + Nicotinamide adenine dinucleotide - reduced + O-Succinylbenzoyl-CoA | cytosol | - | k141_11_181 and k141_11_485 | -